Glycolysis in an organism or community that the file does not name
Subsystem of P1_B7 (Mvgnu/glyclact), a genome-scale metabolic model of an organism or community that the file does not name. It holds 3 reactions and 2 genes.
The model file names no subsystems; reactions are grouped by the subsystem or pathway that their identifiers have in BiGG, VMH, KEGG or MetaCyc, so a group may be only a fragment of its pathway.

1. Dehydrogluconokinase, EC 2.7.1.13
   2-Dehydro-D-gluconate + ATP + 2 H+ -> 6-Phospho-2-dehydro-D-gluconate + ADP  (cytosol)
   Genes: OAECIDCC_00618

2. Phosphogluconate 2 dehydrogenase, EC 1.1.1.43
   6-Phospho-2-dehydro-D-gluconate + NADPH <-> 6-Phospho-D-gluconate + 2 H+ + NADP+  (cytosol)

3. Gluconate 2 dehydrogenase  periplasm
   D-Gluconate [periplasm] + Ubiquinone-8 [cytosol] <-> 2-Dehydro-D-gluconate [periplasm] + Ubiquinol-8 [cytosol]
   Genes: OAECIDCC_04493

Genes: OAECIDCC_00618, OAECIDCC_04493